Lactobacillus reuteri strain 103o (Tjmoutinho/Lactobacillus): Limonene and pinene degradation
Organism: Limosilactobacillus reuteri
3 reactions and 2 genes.
The model file names no subsystems; reactions are grouped by the subsystem or pathway that their identifiers have in BiGG, VMH, KEGG or MetaCyc, so a group may be only a fragment of its pathway.

- H2O + NAD + trans-2-Methyl-5-isopropylhexa-2,5-dienal <-> NADH + 2 H+ + trans-2-Methyl-5-isopropylhexa-2,5-dienoic acid in the cytosol. trans-2-Methyl-5-isopropylhexa-2,5-dienal dehydrogenase (EC 1.2.1.-), encoded by 1598_._346_._peg_._722.
- H2O + NAD + cis-2-Methyl-5-isopropylhexa-2,5-dienal <-> NADH + 2 H+ + cis-2-Methyl-5-isopropylhexa-2,5-dienoic acid in the cytosol. cis-2-Methyl-5-isopropylhexa-2,5-dienal dehydrogenase (EC 1.2.1.-), encoded by 1598_._346_._peg_._722.
- H2O + 4-Isopropenyl-2-oxy-cyclohexanecarboxyl-CoA <-> H+ + 3-Isopropenylpimelyl-CoA in the cytosol. rxn04238 (EC 3.7.1.-), encoded by 1598_._346_._peg_._1617.